Pinene, camphor and geraniol degradation - Pseudomonas fluorescens UK4
KEGG pathway pfn00907
Organism: Pseudomonas fluorescens UK4 (Prokaryotes > Bacteria > other Gammaproteobacteria > Pseudomonas)
The steps and any description are KEGG's general ones. This genome's genes are matched to them by orthology.
Class: Metabolism > Metabolism of terpenoids and polyketides

Reactions
Geranoyl-CoA => 3-(4-Methylpent-3-en-1-yl)pent-2-enedioyl-CoA. ATP + Geranoyl-CoA + HCO3- <=> ADP + Orthophosphate + 3-(4-Methylpent-3-en-1-yl)pent-2-enedioyl-CoA (R03494, EC 6.4.1.5). Catalysed by geranyl-CoA carboxylase alpha subunit: HZ99_27640; geranyl-CoA carboxylase beta subunit: HZ99_27655.
3-(4-Methylpent-3-en-1-yl)pent-2-enedioyl-CoA => 3-Hydroxy-3-(4-methylpent-3-en-1-yl)glutaryl-CoA. 3-Hydroxy-3-(4-methylpent-3-en-1-yl)glutaryl-CoA <=> 3-(4-Methylpent-3-en-1-yl)pent-2-enedioyl-CoA + H2O (R03493, EC 4.2.1.57). Catalysed by isohexenylglutaconyl-CoA hydratase: HZ99_27645.
3-Hydroxy-3-(4-methylpent-3-en-1-yl)glutaryl-CoA => 7-Methyl-3-oxo-6-octenoyl-CoA. 3-Hydroxy-3-(4-methylpent-3-en-1-yl)glutaryl-CoA <=> 7-Methyl-3-oxo-6-octenoyl-CoA + Acetate (R08090, EC 4.1.3.4). Catalysed by hydroxymethylglutaryl-CoA lyase: HZ99_05970, HZ99_24810.
7-Methyl-3-oxo-6-octenoyl-CoA => 5-Methylhex-4-enoyl-CoA. 7-Methyl-3-oxo-6-octenoyl-CoA + CoA <=> 5-Methylhex-4-enoyl-CoA + Acetyl-CoA (R08091, EC 2.3.1.16). Catalysed by acetyl-CoA acyltransferase: fadA (HZ99_08150), HZ99_25115, HZ99_26985.
(2E)-5-Methylhexa-2,4-dienoyl-CoA => 3-Hydroxy-5-methylhex-4-enoyl-CoA. (2E)-5-Methylhexa-2,4-dienoyl-CoA + H2O <=> 3-Hydroxy-5-methylhex-4-enoyl-CoA (R08093, EC 4.2.1.17). Catalysed by enoyl-CoA hydratase: HZ99_02645, HZ99_03310; 3-hydroxyacyl-CoA dehydrogenase / enoyl-CoA hydratase / 3-hydroxybutyryl-CoA epimerase: HZ99_08955; 3-hydroxyacyl-CoA dehydrogenase / enoyl-CoA hydratase / 3-hydroxybutyryl-CoA epimerase / enoyl-CoA isomerase: fadB (HZ99_08155).
3-Hydroxy-5-methylhex-4-enoyl-CoA => 5-Methyl-3-oxo-4-hexenoyl-CoA. 3-Hydroxy-5-methylhex-4-enoyl-CoA + NAD+ <=> 5-Methyl-3-oxo-4-hexenoyl-CoA + NADH + H+ (R08094, EC 1.1.1.35). Catalysed by 3-hydroxyacyl-CoA dehydrogenase / enoyl-CoA hydratase / 3-hydroxybutyryl-CoA epimerase: HZ99_08955; 3-hydroxyacyl-CoA dehydrogenase / enoyl-CoA hydratase / 3-hydroxybutyryl-CoA epimerase / enoyl-CoA isomerase: fadB.
5-Methyl-3-oxo-4-hexenoyl-CoA => 3-Methylcrotonyl-CoA. 5-Methyl-3-oxo-4-hexenoyl-CoA + CoA <=> 3-Methylcrotonyl-CoA + Acetyl-CoA (R08095, EC 2.3.1.16). Catalysed by acetyl-CoA acyltransferase: fadA, HZ99_25115, HZ99_26985.
cis-2-Methyl-5-isopropylhexa-2,5-dienoyl-CoA => 3-Hydroxy-2,6-dimethyl-5-methylene-heptanoyl-CoA. cis-2-Methyl-5-isopropylhexa-2,5-dienoyl-CoA + H2O <=> 3-Hydroxy-2,6-dimethyl-5-methylene-heptanoyl-CoA (R06411, EC 4.2.1.17). Catalysed by enoyl-CoA hydratase: HZ99_02645, HZ99_03310; 3-hydroxyacyl-CoA dehydrogenase / enoyl-CoA hydratase / 3-hydroxybutyryl-CoA epimerase: HZ99_08955; 3-hydroxyacyl-CoA dehydrogenase / enoyl-CoA hydratase / 3-hydroxybutyryl-CoA epimerase / enoyl-CoA isomerase: fadB.
trans-2-Methyl-5-isopropylhexa-2,5-dienoyl-CoA => 3-Hydroxy-2,6-dimethyl-5-methylene-heptanoyl-CoA. trans-2-Methyl-5-isopropylhexa-2,5-dienoyl-CoA + H2O <=> 3-Hydroxy-2,6-dimethyl-5-methylene-heptanoyl-CoA (R06412, EC 4.2.1.17). Catalysed by enoyl-CoA hydratase: HZ99_02645, HZ99_03310; 3-hydroxyacyl-CoA dehydrogenase / enoyl-CoA hydratase / 3-hydroxybutyryl-CoA epimerase: HZ99_08955; 3-hydroxyacyl-CoA dehydrogenase / enoyl-CoA hydratase / 3-hydroxybutyryl-CoA epimerase / enoyl-CoA isomerase: fadB.
Links (R)-(+)-Citronellal and Citronellate. (R)-(+)-Citronellal + NAD+ + H2O <=> Citronellate + NADH + H+ (R08087, EC 1.2.1.-). Catalysed by citronellol/citronellal dehydrogenase: HZ99_27660.
Citronellate => Citronellyl-CoA. Citronellate + CoA + ATP <=> Citronellyl-CoA + AMP + Diphosphate (R08088, EC 6.2.1.-). Catalysed by citronellyl-CoA synthetase: HZ99_26905.
Citronellyl-CoA => Geranoyl-CoA. Citronellyl-CoA + Acceptor <=> Geranoyl-CoA + Reduced acceptor (R08089, EC 1.3.99.-). Catalysed by citronellyl-CoA dehydrogenase: HZ99_27650.
Links (S)-(-)-Citronellal and Citronellate. (S)-(-)-Citronellal + NAD+ + H2O <=> Citronellate + NADH + H+ (R08096, EC 1.2.1.-). Catalysed by citronellol/citronellal dehydrogenase: HZ99_27660.
Links beta-Citronellol and (R)-(+)-Citronellal. beta-Citronellol + NAD+ <=> (R)-(+)-Citronellal + NADH + H+ (R10125, EC 1.1.1.-). Catalysed by citronellol/citronellal dehydrogenase: HZ99_27660.
Links (-)-Citronellol and (S)-(-)-Citronellal. (-)-Citronellol + NAD+ <=> (S)-(-)-Citronellal + NADH + H+ (R10126, EC 1.1.1.-). Catalysed by citronellol/citronellal dehydrogenase: HZ99_27660.
